One subsystem of AGORA 1.03 Clostridium saccharoperbutylacetonicum N1-4(HMT), a genome-scale metabolic model of Clostridium saccharoperbutylacetonicum N1-4(HMT): 18 reactions and 3 genes.

1. Hydrolysis of L-alanyl-L-aspartate
   L-alanyl-L-aspartate + H2O <=> L-alanine + L-aspartate(1-)  (cytosol)
   Genes: (g.32397.CDS.652 or g.32397.CDS.3271) or g.32397.CDS.5593

2. Hydrolysis of L-alanyl-L-glutamine
   L-alanyl-L-glutamine + H2O <=> L-alanine + L-glutamine  (cytosol)
   Genes: (g.32397.CDS.3271 or g.32397.CDS.652) or g.32397.CDS.5593

3. Hydrolysis of L-alanyl-L-glutamate
   L-alanyl-L-glutamate + H2O <=> L-alanine + L-glutamate(1-)  (cytosol)
   Genes: (g.32397.CDS.652 or g.32397.CDS.3271) or g.32397.CDS.5593

4. Hydrolysis of L-alanylglycine
   L-alanylglycine + H2O <=> L-alanine + Glycine  (cytosol)
   Genes: (g.32397.CDS.3271 or g.32397.CDS.652) or g.32397.CDS.5593

5. Hydrolysis of L-alanyl-L-histidine
   L-alanyl-L-histidine + H2O <=> L-alanine + L-histidine  (cytosol)
   Genes: (g.32397.CDS.3271 or g.32397.CDS.652) or g.32397.CDS.5593

6. Hydrolysis of L-alanyl-L-leucine
   L-alanyl-L-leucine + H2O <=> L-alanine + L-leucine  (cytosol)
   Genes: (g.32397.CDS.3271 or g.32397.CDS.652) or g.32397.CDS.5593

7. Hydrolysis of L-alanyl-L-threonine
   L-alanyl-L-threonine + H2O <=> L-alanine + L-threonine  (cytosol)
   Genes: (g.32397.CDS.3271 or g.32397.CDS.652) or g.32397.CDS.5593

8. Hydrolysis of L-methionyl-L-alanine
   H2O + L-methionyl-L-alanine <=> L-alanine + L-methionine  (cytosol)
   Genes: (g.32397.CDS.3271 or g.32397.CDS.652) or g.32397.CDS.5593

9. Hydrolysis of Glycyl-L-methionine
   Glycyl-L-methionine + H2O <=> Glycine + L-methionine  (cytosol)
   Genes: (g.32397.CDS.652 or g.32397.CDS.3271) or g.32397.CDS.5593

10. Hydrolysis of Glycyl-L-asparagine
   Glycyl-L-asparagine + H2O <=> L-asparagine + Glycine  (cytosol)
   Genes: (g.32397.CDS.3271 or g.32397.CDS.652) or g.32397.CDS.5593

11. Hydrolysis of Glycyl-L-aspartate
   Glycyl-L-aspartate + H2O <=> L-aspartate(1-) + Glycine  (cytosol)
   Genes: (g.32397.CDS.3271 or g.32397.CDS.652) or g.32397.CDS.5593

12. Hydrolysis of Glycyl-L-glutamine
   Glycyl-L-glutamine + H2O <=> L-glutamine + Glycine  (cytosol)
   Genes: (g.32397.CDS.3271 or g.32397.CDS.652) or g.32397.CDS.5593

13. Hydrolysis of Glycyl-L-glutamate
   Glycyl-L-glutamate + H2O <=> L-glutamate(1-) + Glycine  (cytosol)
   Genes: (g.32397.CDS.3271 or g.32397.CDS.652) or g.32397.CDS.5593

14. Hydrolysis of Glycylleucine, EC 3.4.11.2
   Glycylleucine + H2O <=> Glycine + L-leucine  (cytosol)
   Genes: (g.32397.CDS.652 or g.32397.CDS.3271) or g.32397.CDS.5593

15. Hydrolysis of Glycylphenylalanine, EC 3.4.11.2, 3.4.13
   Glycylphenylalanine + H2O <=> Glycine + L-phenylalanine  (cytosol)
   Genes: (g.32397.CDS.652 or g.32397.CDS.3271) or g.32397.CDS.5593

16. Hydrolysis of Prolylglycine, EC 3.4.13.18
   Glycylproline + H2O <=> Glycine + L-proline  (cytosol)
   Genes: (g.32397.CDS.3271 or g.32397.CDS.652) or g.32397.CDS.5593

17. Hydrolysis of Glycyl-L-tyrosine
   Glycyl-L-tyrosine + H2O <=> Glycine + L-tyrosine  (cytosol)
   Genes: (g.32397.CDS.652 or g.32397.CDS.3271) or g.32397.CDS.5593

18. Gly-Cys aminopeptidase
   Gly-Cys + H2O => L-cysteine + Glycine  (cytosol)
   Genes: (g.32397.CDS.652 or g.32397.CDS.3271) or g.32397.CDS.5593

Genes: g.32397.CDS.652, g.32397.CDS.3271, g.32397.CDS.5593

Subsystem: Peptide metabolism